Cardiolipin Biosynthesis CL(i-13:0/i-16:0/i-13:0/a-13:0) (SMP0058314, PW059239)

Organism: Homo sapiens
Category: Disease

Summary
Cardiolipin (CL) is an important component of the inner mitochondrial membrane where it constitutes about 20% of the total lipid composition. It is essential for the optimal function of numerous enzymes that are involved in mitochondrial energy metabolism. (Wikipedia) Cardiolipin biosynthesis occurs mainly in the mitochondria, but there also exists an alternative synthesis route for CDP-diacylglycerol that takes place in the endoplasmic reticulum. This second route may supplement this pathway. All membrane-localized enzymes are coloured dark green in the image. First, dihydroxyacetone phosphate (or glycerone phosphate) from glycolysis is used by the cytosolic enzyme glycerol-3-phosphate dehydrogenase [NAD(+)] to synthesize sn-glycerol 3-phosphate. Second, the mitochondrial outer membrane enzyme glycerol-3-phosphate acyltransferase esterifies an acyl-group to the sn-1 position of sn-glycerol 3-phosphate to form 1-acyl-sn-glycerol 3-phosphate (lysophosphatidic acid or LPA). Third, the enzyme 1-acyl-sn-glycerol-3-phosphate acyltransferase converts LPA into phosphatidic acid (PA or 1,2-diacyl-sn-glycerol 3-phosphate) by esterifying an acyl-group to the sn-2 position of the glycerol backbone. PA is then transferred to the inner mitochondrial membrane to continue cardiolipin synthesis. Fourth, magnesium-dependent phosphatidate cytidylyltransferase catalyzes the conversion of PA into CDP-diacylglycerol. Fifth, CDP-diacylglycerol--glycerol-3-phosphate 3-phosphatidyltransferase synthesizes phosphatidylglycerophosphate (PGP). Sixth, phosphatidylglycerophosphatase and protein-tyrosine phosphatase dephosphorylates PGP to form phosphatidylglycerol (PG). Last, cardiolipin synthase catalyzes the synthesis of cardiolipin by transferring a phosphatidyl group from a second CDP-diacylglycerol to PG. It requires a divalent metal cation cofactor. Newly synthesized cardiolipins undergo remodeling, a process carried out by the enzyme tafazzin. A mutated tafazzin gene disrupts this post-synthetic remodeling and causes Barth syndrome (BTHS), an X-linked human disease (PMID: 16973164). BTHS patients seem to lack acyl specificity and consequently, many potential cardiolipin species can exist (PMID: 16226238).

Reactions and transport
1. NADH + Dihydroxyacetone phosphate + Hydrogen Ion => NAD + Glycerol 3-phosphate; catalysed by Glycerol-3-phosphate dehydrogenase [NAD(+)], cytoplasmic (GPD1)
2. Isotridecanoyl-CoA + Glycerol 3-phosphate => Coenzyme A + LPA(i-13:0/0:0); catalysed by Glycerol-3-phosphate acyltransferase 1, mitochondrial (GPAM)
3. LPA(i-13:0/0:0) + Isohexadecanoyl-CoA => Coenzyme A + PA(i-13:0/i-16:0); catalysed by 1-acyl-sn-glycerol-3-phosphate acyltransferase epsilon (AGPAT5)
4. PA(i-13:0/i-16:0) + Cytidine triphosphate => CDP-DG(i-13:0/i-16:0) + Pyrophosphate; catalysed by Phosphatidate cytidylyltransferase 2 (CDS2); EC 2.7.7.41
5. CDP-DG(i-13:0/i-16:0) + Glycerol 3-phosphate => Cytidine monophosphate + PGP(i-13:0/i-16:0); catalysed by CDP-diacylglycerol--glycerol-3-phosphate 3-phosphatidyltransferase, mitochondrial (PGS1); EC 2.7.8.5
6. Water + PGP(i-13:0/i-16:0) => PG(i-13:0/i-16:0) + Phosphate; catalysed by Phosphatidylglycerophosphatase and protein-tyrosine phosphatase 1 (PTPMT1)
7. PG(i-13:0/i-16:0) + CDP-DG(i-13:0/a-13:0) => Cytidine monophosphate + CL(i-13:0/i-16:0/i-13:0/a-13:0); catalysed by Cardiolipin synthase (CRLS1)

Linked pathways
Glycolysis via Dihydroxyacetone phosphate

Proteins
Phosphatidate cytidylyltransferase 2 (CDS2, O95674); Cardiolipin synthase (CRLS1, Q9UJA2); CDP-diacylglycerol--glycerol-3-phosphate 3-phosphatidyltransferase, mitochondrial (PGS1, Q32NB8); Glycerol-3-phosphate acyltransferase 1, mitochondrial (GPAM, Q9HCL2); Glycerol-3-phosphate dehydrogenase [NAD(+)], cytoplasmic (GPD1, P21695); Phosphatidylglycerophosphatase and protein-tyrosine phosphatase 1 (PTPMT1, Q8WUK0); 1-acyl-sn-glycerol-3-phosphate acyltransferase epsilon (AGPAT5, Q9NUQ2)

Metabolites
CDP-DG(i-13:0/a-13:0); CDP-DG(i-13:0/i-16:0); CL(i-13:0/i-16:0/i-13:0/a-13:0); Coenzyme A; Cytidine monophosphate; Cytidine triphosphate; Dihydroxyacetone phosphate; Glycerol 3-phosphate; Hydrogen Ion; Isohexadecanoyl-CoA; Isotridecanoyl-CoA; LPA(i-13:0/0:0); NAD; NADH; PA(i-13:0/i-16:0); PG(i-13:0/i-16:0); PGP(i-13:0/i-16:0); Phosphate; Pyrophosphate; Water

References
PMID 16678169, PMID 21173190, PMID 22409430, PMID 18238778, PMID 16460752, PMID 24549054, PMID 7772607, PMID 14702039, PMID 17974005